# Metabolic pathways - Atopobium sp. oral taxon 416 (part 1 of 5)
KEGG pathway atb01100
Organism: Atopobium sp. oral taxon 416 (Prokaryotes > Bacteria > Actinomycetota > Atopobium)
The steps and any description are KEGG's general ones. This genome's genes are matched to them by orthology.
Class: Pathway map

Fatty acid biosynthesis, elongation (module M00083, complete in this genome):
1) Acetyl-[acyl-carrier protein] + Malonyl-[acyl-carrier protein] <=> Acetoacetyl-[acp]. Acetyl-[acyl-carrier protein] + Malonyl-[acyl-carrier protein] <=> Acetoacetyl-[acp] + CO2 + Acyl-carrier protein (R04355, EC 2.3.1.179). Catalysed by 3-oxoacyl-[acyl-carrier-protein] synthase II: fabF (J4859_01015).
2) Acetoacetyl-[acp] <=> (3R)-3-Hydroxybutanoyl-[acyl-carrier protein]. (3R)-3-Hydroxybutanoyl-[acyl-carrier protein] + NADP+ <=> Acetoacetyl-[acp] + NADPH + H+ (R04533, EC 1.1.1.100). Catalysed by 3-oxoacyl-[acyl-carrier protein] reductase: fabG (J4859_01010).
3) (3R)-3-Hydroxybutanoyl-[acyl-carrier protein] <=> But-2-enoyl-[acyl-carrier protein]. (3R)-3-Hydroxybutanoyl-[acyl-carrier protein] <=> But-2-enoyl-[acyl-carrier protein] + H2O (R04428, EC 4.2.1.59). Catalysed by 3-hydroxyacyl-[acyl-carrier-protein] dehydratase: J4859_01025.
4) But-2-enoyl-[acyl-carrier protein] <=> Butyryl-[acp]. Butyryl-[acp] + NAD+ <=> But-2-enoyl-[acyl-carrier protein] + NADH + H+ (R04429, EC 1.3.1.9). Catalysed by enoyl-[acyl-carrier protein] reductase II: J4859_01000.
5) Butyryl-[acp] + Malonyl-[acyl-carrier protein] <=> 3-Oxohexanoyl-[acp]. Butyryl-[acp] + Malonyl-[acyl-carrier protein] <=> 3-Oxohexanoyl-[acp] + CO2 + Acyl-carrier protein (R04952, EC 2.3.1.179). Catalysed by 3-oxoacyl-[acyl-carrier-protein] synthase II: fabF.
6) 3-Oxohexanoyl-[acp] <=> (3R)-3-Hydroxyhexanoyl-[acyl-carrier protein]. (3R)-3-Hydroxyhexanoyl-[acyl-carrier protein] + NADP+ <=> 3-Oxohexanoyl-[acp] + NADPH + H+ (R04953, EC 1.1.1.100). Catalysed by 3-oxoacyl-[acyl-carrier protein] reductase: fabG.
7) (3R)-3-Hydroxyhexanoyl-[acyl-carrier protein] <=> trans-Hex-2-enoyl-[acp]. (3R)-3-Hydroxyhexanoyl-[acyl-carrier protein] <=> trans-Hex-2-enoyl-[acp] + H2O (R04954, EC 4.2.1.59). Catalysed by 3-hydroxyacyl-[acyl-carrier-protein] dehydratase: J4859_01025.
8) trans-Hex-2-enoyl-[acp] <=> Hexanoyl-[acp]. Hexanoyl-[acp] + NAD+ <=> trans-Hex-2-enoyl-[acp] + NADH + H+ (R04955, EC 1.3.1.9). Catalysed by enoyl-[acyl-carrier protein] reductase II: J4859_01000.
9) Hexanoyl-[acp] + Malonyl-[acyl-carrier protein] <=> 3-Oxooctanoyl-[acp]. Hexanoyl-[acp] + Malonyl-[acyl-carrier protein] <=> 3-Oxooctanoyl-[acp] + CO2 + Acyl-carrier protein (R04957, EC 2.3.1.179). Catalysed by 3-oxoacyl-[acyl-carrier-protein] synthase II: fabF.
10) 3-Oxooctanoyl-[acp] <=> (3R)-3-Hydroxyoctanoyl-[acyl-carrier protein]. (3R)-3-Hydroxyoctanoyl-[acyl-carrier protein] + NADP+ <=> 3-Oxooctanoyl-[acp] + NADPH + H+ (R04536, EC 1.1.1.100). Catalysed by 3-oxoacyl-[acyl-carrier protein] reductase: fabG.
11) (3R)-3-Hydroxyoctanoyl-[acyl-carrier protein] <=> trans-Oct-2-enoyl-[acp]. (3R)-3-Hydroxyoctanoyl-[acyl-carrier protein] <=> trans-Oct-2-enoyl-[acp] + H2O (R04537, EC 4.2.1.59). Catalysed by 3-hydroxyacyl-[acyl-carrier-protein] dehydratase: J4859_01025.
12) trans-Oct-2-enoyl-[acp] <=> Octanoyl-[acp]. Octanoyl-[acp] + NAD+ <=> trans-Oct-2-enoyl-[acp] + NADH + H+ (R04958, EC 1.3.1.9). Catalysed by enoyl-[acyl-carrier protein] reductase II: J4859_01000.
13) Octanoyl-[acp] + Malonyl-[acyl-carrier protein] <=> 3-Oxodecanoyl-[acp]. Octanoyl-[acp] + Malonyl-[acyl-carrier protein] <=> 3-Oxodecanoyl-[acp] + CO2 + Acyl-carrier protein (R04960, EC 2.3.1.179). Catalysed by 3-oxoacyl-[acyl-carrier-protein] synthase II: fabF.
14) 3-Oxodecanoyl-[acp] <=> (3R)-3-Hydroxydecanoyl-[acyl-carrier protein]. (3R)-3-Hydroxydecanoyl-[acyl-carrier protein] + NADP+ <=> 3-Oxodecanoyl-[acp] + NADPH (R04534, EC 1.1.1.100). Catalysed by 3-oxoacyl-[acyl-carrier protein] reductase: fabG.
15) (3R)-3-Hydroxydecanoyl-[acyl-carrier protein] <=> trans-Dec-2-enoyl-[acp]. (3R)-3-Hydroxydecanoyl-[acyl-carrier protein] <=> trans-Dec-2-enoyl-[acp] + H2O (R04535, EC 4.2.1.59). Catalysed by 3-hydroxyacyl-[acyl-carrier-protein] dehydratase: J4859_01025.
16) trans-Dec-2-enoyl-[acp] <=> Decanoyl-[acp]. Decanoyl-[acp] + NAD+ <=> trans-Dec-2-enoyl-[acp] + NADH + H+ (R04961, EC 1.3.1.9). Catalysed by enoyl-[acyl-carrier protein] reductase II: J4859_01000.
17) Decanoyl-[acp] + Malonyl-[acyl-carrier protein] <=> 3-Oxododecanoyl-[acp]. Decanoyl-[acp] + Malonyl-[acyl-carrier protein] <=> 3-Oxododecanoyl-[acp] + CO2 + Acyl-carrier protein (R04963, EC 2.3.1.179). Catalysed by 3-oxoacyl-[acyl-carrier-protein] synthase II: fabF.
18) 3-Oxododecanoyl-[acp] <=> (3R)-3-Hydroxydodecanoyl-[acyl-carrier protein]. (3R)-3-Hydroxydodecanoyl-[acyl-carrier protein] + NADP+ <=> 3-Oxododecanoyl-[acp] + NADPH + H+ (R04964, EC 1.1.1.100). Catalysed by 3-oxoacyl-[acyl-carrier protein] reductase: fabG.
19) (3R)-3-Hydroxydodecanoyl-[acyl-carrier protein] <=> trans-Dodec-2-enoyl-[acp]. (3R)-3-Hydroxydodecanoyl-[acyl-carrier protein] <=> trans-Dodec-2-enoyl-[acp] + H2O (R04965, EC 4.2.1.59). Catalysed by 3-hydroxyacyl-[acyl-carrier-protein] dehydratase: J4859_01025.
20) trans-Dodec-2-enoyl-[acp] <=> Dodecanoyl-[acyl-carrier protein]. Dodecanoyl-[acyl-carrier protein] + NAD+ <=> trans-Dodec-2-enoyl-[acp] + NADH + H+ (R04724, EC 1.3.1.9). Catalysed by enoyl-[acyl-carrier protein] reductase II: J4859_01000.
21) Dodecanoyl-[acyl-carrier protein] + Malonyl-[acyl-carrier protein] <=> 3-Oxotetradecanoyl-[acp]. Dodecanoyl-[acyl-carrier protein] + Malonyl-[acyl-carrier protein] <=> 3-Oxotetradecanoyl-[acp] + CO2 + Acyl-carrier protein (R04726, EC 2.3.1.179). Catalysed by 3-oxoacyl-[acyl-carrier-protein] synthase II: fabF.
22) 3-Oxotetradecanoyl-[acp] <=> (3R)-3-Hydroxytetradecanoyl-[acyl-carrier protein]. (3R)-3-Hydroxytetradecanoyl-[acyl-carrier protein] + NADP+ <=> 3-Oxotetradecanoyl-[acp] + NADPH + H+ (R04566, EC 1.1.1.100). Catalysed by 3-oxoacyl-[acyl-carrier protein] reductase: fabG.
23) (3R)-3-Hydroxytetradecanoyl-[acyl-carrier protein] <=> trans-Tetradec-2-enoyl-[acp]. (3R)-3-Hydroxytetradecanoyl-[acyl-carrier protein] <=> trans-Tetradec-2-enoyl-[acp] + H2O (R04568, EC 4.2.1.59). Catalysed by 3-hydroxyacyl-[acyl-carrier-protein] dehydratase: J4859_01025.
24) trans-Tetradec-2-enoyl-[acp] <=> Tetradecanoyl-[acp]. Tetradecanoyl-[acp] + NAD+ <=> trans-Tetradec-2-enoyl-[acp] + NADH + H+ (R04966, EC 1.3.1.9). Catalysed by enoyl-[acyl-carrier protein] reductase II: J4859_01000.
25) Tetradecanoyl-[acp] + Malonyl-[acyl-carrier protein] <=> 3-Oxohexadecanoyl-[acp]. Tetradecanoyl-[acp] + Malonyl-[acyl-carrier protein] <=> 3-Oxohexadecanoyl-[acp] + CO2 + Acyl-carrier protein (R04968, EC 2.3.1.179). Catalysed by 3-oxoacyl-[acyl-carrier-protein] synthase II: fabF.
26) 3-Oxohexadecanoyl-[acp] <=> (3R)-3-Hydroxypalmitoyl-[acyl-carrier protein]. (3R)-3-Hydroxypalmitoyl-[acyl-carrier protein] + NADP+ <=> 3-Oxohexadecanoyl-[acp] + NADPH + H+ (R04543, EC 1.1.1.100). Catalysed by 3-oxoacyl-[acyl-carrier protein] reductase: fabG.
27) (3R)-3-Hydroxypalmitoyl-[acyl-carrier protein] <=> trans-Hexadec-2-enoyl-[acp]. (3R)-3-Hydroxypalmitoyl-[acyl-carrier protein] <=> trans-Hexadec-2-enoyl-[acp] + H2O (R04544, EC 4.2.1.59). Catalysed by 3-hydroxyacyl-[acyl-carrier-protein] dehydratase: J4859_01025.
28) trans-Hexadec-2-enoyl-[acp] <=> Hexadecanoyl-[acp]. Hexadecanoyl-[acp] + NAD+ <=> trans-Hexadec-2-enoyl-[acp] + NADH + H+ (R04969, EC 1.3.1.9). Catalysed by enoyl-[acyl-carrier protein] reductase II: J4859_01000.

Glycolysis (Embden-Meyerhof pathway), glucose => pyruvate (module M00001, complete in this genome):
1) alpha-D-Glucose <=> alpha-D-Glucose 6-phosphate. ATP + alpha-D-Glucose <=> ADP + alpha-D-Glucose 6-phosphate (R01786, EC 2.7.1.2). Catalysed by glucokinase: J4859_10455, J4859_11770.
2) alpha-D-Glucose 6-phosphate <=> D-Fructose 6-phosphate (R13199, EC 5.3.1.9). Catalysed by glucose-6-phosphate isomerase: pgi (J4859_15465).
3) D-Fructose 6-phosphate <=> D-Fructose 1,6-bisphosphate. ATP + D-Fructose 6-phosphate <=> ADP + D-Fructose 1,6-bisphosphate (R00756, EC 2.7.1.11). Catalysed by ATP-dependent phosphofructokinase / diphosphate-dependent phosphofructokinase: J4859_09870.
4) D-Fructose 1,6-bisphosphate <=> Glycerone phosphate + D-Glyceraldehyde 3-phosphate (R01068, EC 4.1.2.13). Catalysed by fructose-bisphosphate aldolase, class II: J4859_01900, J4859_02030, fba (J4859_06265).
5) Glycerone phosphate <=> D-Glyceraldehyde 3-phosphate. D-Glyceraldehyde 3-phosphate <=> Glycerone phosphate (R01015, EC 5.3.1.1). Catalysed by triosephosphate isomerase (TIM): J4859_01890, J4859_11740.
6) D-Glyceraldehyde 3-phosphate <=> 3-Phospho-D-glyceroyl phosphate. D-Glyceraldehyde 3-phosphate + Orthophosphate + NAD+ <=> 3-Phospho-D-glyceroyl phosphate + NADH + H+ (R01061, EC 1.2.1.12). Catalysed by glyceraldehyde 3-phosphate dehydrogenase (phosphorylating): gap (J4859_11750).
7) 3-Phospho-D-glyceroyl phosphate <=> 3-Phospho-D-glycerate. ATP + 3-Phospho-D-glycerate <=> ADP + 3-Phospho-D-glyceroyl phosphate (R01512, EC 2.7.2.3). Catalysed by phosphoglycerate kinase: J4859_11745.
8) 3-Phospho-D-glycerate <=> 2-Phospho-D-glycerate. 2-Phospho-D-glycerate <=> 3-Phospho-D-glycerate (R01518, EC 5.4.2.11). Catalysed by 2,3-bisphosphoglycerate-dependent phosphoglycerate mutase: gpmA (J4859_12065).
9) 2-Phospho-D-glycerate <=> Phosphoenolpyruvate. 2-Phospho-D-glycerate <=> Phosphoenolpyruvate + H2O (R00658, EC 4.2.1.11). Catalysed by enolase 1/2/3: eno (J4859_02905).
10) Phosphoenolpyruvate <=> Pyruvate. ATP + Pyruvate <=> ADP + Phosphoenolpyruvate (R00200, EC 2.7.1.40). Catalysed by pyruvate kinase: pyk (J4859_05735).

Gluconeogenesis, oxaloacetate => fructose-6P (module M00003, complete in this genome):
1) Oxaloacetate <=> Phosphoenolpyruvate. ATP + Oxaloacetate <=> ADP + Phosphoenolpyruvate + CO2 (R00341, EC 4.1.1.49). Catalysed by phosphoenolpyruvate carboxykinase (ATP): pckA (J4859_09840).
2) Phosphoenolpyruvate <=> 2-Phospho-D-glycerate. Reaction R00658 (eno), as in step 9 of module M00001.
3) 2-Phospho-D-glycerate <=> 3-Phospho-D-glycerate. Reaction R01518 (gpmA), as in step 8 of module M00001.
4) 3-Phospho-D-glycerate <=> 3-Phospho-D-glyceroyl phosphate. Reaction R01512 (J4859_11745), as in step 7 of module M00001.
5) 3-Phospho-D-glyceroyl phosphate <=> D-Glyceraldehyde 3-phosphate. Reaction R01061 (gap), as in step 6 of module M00001.
6) D-Glyceraldehyde 3-phosphate <=> Glycerone phosphate. Reaction R01015 (J4859_01890, J4859_11740), as in step 5 of module M00001.
7) Glycerone phosphate + D-Glyceraldehyde 3-phosphate <=> D-Fructose 1,6-bisphosphate. Reaction R01068 (J4859_01900, J4859_02030, fba), as in step 4 of module M00001.
8) D-Fructose 1,6-bisphosphate <=> D-Fructose 6-phosphate. D-Fructose 1,6-bisphosphate + H2O <=> D-Fructose 6-phosphate + Orthophosphate (R00762, EC 3.1.3.11). Catalysed by fructose-1,6-bisphosphatase III: J4859_08310.

Citrate cycle, first carbon oxidation, oxaloacetate => 2-oxoglutarate (module M00010, complete in this genome):
1) Oxaloacetate + Acetyl-CoA <=> Citrate. Citrate + CoA <=> Acetyl-CoA + H2O + Oxaloacetate (R00351, EC 2.3.3.5). Catalysed by 2-methylcitrate synthase: J4859_10285.
2) Citrate <=> Isocitrate. Citrate <=> cis-Aconitate + H2O (R01325, EC 4.2.1.3). Catalysed by aconitate hydratase A / 2-methylisocitrate dehydratase: acnA (J4859_09595). Then: Isocitrate <=> cis-Aconitate + H2O (R01900, EC 4.2.1.3). Catalysed by aconitate hydratase A / 2-methylisocitrate dehydratase: acnA. Alternatively: Citrate <=> Isocitrate (R01324, EC 4.2.1.3). Catalysed by aconitate hydratase A / 2-methylisocitrate dehydratase: acnA.
3) Isocitrate <=> 2-Oxoglutarate. Isocitrate + NADP+ <=> Oxalosuccinate + NADPH + H+ (R01899, EC 1.1.1.42). Catalysed by isocitrate dehydrogenase: J4859_02975. Then: Oxalosuccinate <=> 2-Oxoglutarate + CO2 (R00268, EC 1.1.1.42). Catalysed by isocitrate dehydrogenase: J4859_02975. Alternatively: Isocitrate + NADP+ <=> 2-Oxoglutarate + CO2 + NADPH + H+ (R00267, EC 1.1.1.42). Catalysed by isocitrate dehydrogenase: J4859_02975.

UDP-MurNAc biosynthesis, Fru-6P => UDP-MurNAc (module M00995, complete in this genome):
1) D-Fructose 6-phosphate <=> D-Glucosamine 6-phosphate. L-Glutamine + D-Fructose 6-phosphate <=> L-Glutamate + D-Glucosamine 6-phosphate (R00768, EC 2.6.1.16). Catalysed by glutamine---fructose-6-phosphate transaminase (isomerizing): glmS (J4859_06800).
2) D-Glucosamine 6-phosphate <=> alpha-D-Glucosamine 1-phosphate. alpha-D-Glucosamine 1-phosphate <=> D-Glucosamine 6-phosphate (R02060, EC 5.4.2.10). Catalysed by phosphoglucosamine mutase: J4859_09950.
3) alpha-D-Glucosamine 1-phosphate <=> N-Acetyl-alpha-D-glucosamine 1-phosphate. Acetyl-CoA + alpha-D-Glucosamine 1-phosphate <=> CoA + N-Acetyl-alpha-D-glucosamine 1-phosphate (R05332, EC 2.3.1.157). Catalysed by bifunctional UDP-N-acetylglucosamine pyrophosphorylase / glucosamine-1-phosphate N-acetyltransferase: glmU (J4859_02665).
4) N-Acetyl-alpha-D-glucosamine 1-phosphate <=> UDP-N-acetyl-alpha-D-glucosamine. UTP + N-Acetyl-alpha-D-glucosamine 1-phosphate <=> Diphosphate + UDP-N-acetyl-alpha-D-glucosamine (R00416, EC 2.7.7.23). Catalysed by bifunctional UDP-N-acetylglucosamine pyrophosphorylase / glucosamine-1-phosphate N-acetyltransferase: glmU.
5) UDP-N-acetyl-alpha-D-glucosamine <=> UDP-N-acetyl-3-(1-carboxyvinyl)-D-glucosamine. Phosphoenolpyruvate + UDP-N-acetyl-alpha-D-glucosamine <=> UDP-N-acetyl-3-(1-carboxyvinyl)-D-glucosamine + Orthophosphate (R00660, EC 2.5.1.7). Catalysed by UDP-N-acetylglucosamine 1-carboxyvinyltransferase: murA (J4859_14725).
6) UDP-N-acetyl-3-(1-carboxyvinyl)-D-glucosamine <=> UDP-N-acetylmuramate. UDP-N-acetylmuramate + NAD+ <=> UDP-N-acetyl-3-(1-carboxyvinyl)-D-glucosamine + NADH + H+ (R03191, EC 1.3.1.98). Catalysed by UDP-N-acetylmuramate dehydrogenase: murB (J4859_13100). Alternatively: UDP-N-acetylmuramate + NADP+ <=> UDP-N-acetyl-3-(1-carboxyvinyl)-D-glucosamine + NADPH + H+ (R03192, EC 1.3.1.98). Catalysed by UDP-N-acetylmuramate dehydrogenase: murB.

Tryptophan biosynthesis, chorismate => tryptophan (module M00023, complete in this genome):
1) Chorismate <=> Anthranilate. Chorismate + Ammonia <=> Anthranilate + Pyruvate + H2O (R00985, EC 4.1.3.27). Catalysed by anthranilate synthase component I: J4859_11440; anthranilate synthase component II: J4859_11435. Alternatively: Chorismate + L-Glutamine <=> Anthranilate + Pyruvate + L-Glutamate (R00986, EC 4.1.3.27). Catalysed by anthranilate synthase component I: J4859_11440; anthranilate synthase component II: J4859_11435.
2) Anthranilate <=> N-(5-Phospho-D-ribosyl)anthranilate. N-(5-Phospho-D-ribosyl)anthranilate + Diphosphate <=> Anthranilate + 5-Phospho-alpha-D-ribose 1-diphosphate (R01073, EC 2.4.2.18). Catalysed by anthranilate phosphoribosyltransferase: trpD (J4859_11430).
3) N-(5-Phospho-D-ribosyl)anthranilate <=> 1-(2-Carboxyphenylamino)-1-deoxy-D-ribulose 5-phosphate (R03509, EC 5.3.1.24). Catalysed by phosphoribosylanthranilate isomerase: J4859_11420.
4) 1-(2-Carboxyphenylamino)-1-deoxy-D-ribulose 5-phosphate <=> Indoleglycerol phosphate. 1-(2-Carboxyphenylamino)-1-deoxy-D-ribulose 5-phosphate <=> Indoleglycerol phosphate + CO2 + H2O (R03508, EC 4.1.1.48). Catalysed by indole-3-glycerol phosphate synthase: trpC (J4859_11425).
5) Indoleglycerol phosphate <=> L-Tryptophan. L-Serine + Indoleglycerol phosphate <=> L-Tryptophan + D-Glyceraldehyde 3-phosphate + H2O (R02722, EC 4.2.1.20). Catalysed by tryptophan synthase alpha chain: J4859_11410; tryptophan synthase beta chain: trpB (J4859_11415).

Pyrimidine degradation, uracil => beta-alanine, thymine => 3-aminoisobutanoate (module M00046, complete in this genome):
1) Uracil <=> 5,6-Dihydrouracil. 5,6-Dihydrouracil + NAD+ <=> Uracil + NADH + H+ (R00977, EC 1.3.1.1). Catalysed by dihydropyrimidine dehydrogenase (NAD+) subunit PreT: J4859_07945; dihydropyrimidine dehydrogenase (NAD+) subunit PreA: preA (J4859_07950).
2) 5,6-Dihydrouracil <=> 3-Ureidopropionate. 5,6-Dihydrouracil + H2O <=> 3-Ureidopropionate (R02269, EC 3.5.2.2). Catalysed by dihydropyrimidinase: hydA (J4859_05065).
3) 3-Ureidopropionate <=> beta-Alanine. 3-Ureidopropionate + H2O <=> beta-Alanine + CO2 + Ammonia (R00905, EC 3.5.1.6). Catalysed by beta-ureidopropionase: J4859_07040.
4) New starting compound: Thymine <=> (R)-5,6-Dihydrothymine. (R)-5,6-Dihydrothymine + NAD+ <=> Thymine + NADH + H+ (R11026, EC 1.3.1.1). Catalysed by dihydropyrimidine dehydrogenase (NAD+) subunit PreT: J4859_07945; dihydropyrimidine dehydrogenase (NAD+) subunit PreA: preA.
5) (R)-5,6-Dihydrothymine <=> (R)-3-Ureidoisobutyrate. (R)-5,6-Dihydrothymine + H2O <=> (R)-3-Ureidoisobutyrate (R03055, EC 3.5.2.2). Catalysed by dihydropyrimidinase: hydA.
6) (R)-3-Ureidoisobutyrate <=> (R)-3-Amino-2-methylpropanoate. (R)-3-Ureidoisobutyrate + H2O <=> (R)-3-Amino-2-methylpropanoate + CO2 + Ammonia (R04666, EC 3.5.1.6). Catalysed by beta-ureidopropionase: J4859_07040.

Threonine biosynthesis, aspartate => homoserine => threonine (module M00018, complete in this genome):
1) L-Aspartate <=> 4-Phospho-L-aspartate. ATP + L-Aspartate <=> ADP + 4-Phospho-L-aspartate (R00480, EC 2.7.2.4). Catalysed by aspartate kinase: J4859_08275.
2) 4-Phospho-L-aspartate <=> L-Aspartate 4-semialdehyde. L-Aspartate 4-semialdehyde + Orthophosphate + NADP+ <=> 4-Phospho-L-aspartate + NADPH + H+ (R02291, EC 1.2.1.11). Catalysed by aspartate-semialdehyde dehydrogenase: J4859_08280.
3) L-Aspartate 4-semialdehyde <=> L-Homoserine. L-Homoserine + NAD+ <=> L-Aspartate 4-semialdehyde + NADH + H+ (R01773, EC 1.1.1.3). Catalysed by homoserine dehydrogenase: J4859_08270. Alternatively: L-Homoserine + NADP+ <=> L-Aspartate 4-semialdehyde + NADPH + H+ (R01775, EC 1.1.1.3). Catalysed by homoserine dehydrogenase: J4859_08270.
4) L-Homoserine <=> O-Phospho-L-homoserine. ATP + L-Homoserine <=> ADP + O-Phospho-L-homoserine (R01771, EC 2.7.1.39). Catalysed by homoserine kinase: thrB (J4859_08260).
5) O-Phospho-L-homoserine <=> L-Threonine. O-Phospho-L-homoserine + H2O <=> L-Threonine + Orthophosphate (R01466, EC 4.2.3.1). Catalysed by threonine synthase: J4859_08265.

Ornithine biosynthesis, glutamate => ornithine (module M00028, complete in this genome):
1) L-Glutamate <=> N-Acetyl-L-glutamate. Acetyl-CoA + L-Glutamate <=> CoA + N-Acetyl-L-glutamate (R00259, EC 2.3.1.1). Catalysed by glutamate N-acetyltransferase / amino-acid N-acetyltransferase: argJ (J4859_09135).
2) N-Acetyl-L-glutamate <=> N-Acetyl-L-glutamate 5-phosphate. ATP + N-Acetyl-L-glutamate <=> ADP + N-Acetyl-L-glutamate 5-phosphate (R02649, EC 2.7.2.8). Catalysed by acetylglutamate kinase: argB (J4859_09130).
3) N-Acetyl-L-glutamate 5-phosphate <=> N-Acetyl-L-glutamate 5-semialdehyde. N-Acetyl-L-glutamate 5-semialdehyde + Orthophosphate + NADP+ <=> N-Acetyl-L-glutamate 5-phosphate + NADPH + H+ (R03443, EC 1.2.1.38). Catalysed by N-acetyl-gamma-glutamyl-phosphate reductase: J4859_09140.
4) N-Acetyl-L-glutamate 5-semialdehyde <=> N-Acetylornithine. N-Acetylornithine + 2-Oxoglutarate <=> N-Acetyl-L-glutamate 5-semialdehyde + L-Glutamate (R02283, EC 2.6.1.11). Catalysed by acetylornithine/N-succinyldiaminopimelate aminotransferase: J4859_09125.
5) N-Acetylornithine <=> L-Ornithine. N-Acetylornithine + L-Glutamate <=> L-Ornithine + N-Acetyl-L-glutamate (R02282, EC 2.3.1.35). Catalysed by glutamate N-acetyltransferase / amino-acid N-acetyltransferase: argJ.

NAD biosynthesis, aspartate => quinolinate => NAD (module M00115, complete in this genome):
1) L-Aspartate <=> Iminoaspartate. L-Aspartate + Oxygen <=> Iminoaspartate + Hydrogen peroxide (R00481, EC 1.4.3.16). Catalysed by L-aspartate oxidase: J4859_09200.
2) Iminoaspartate <=> Quinolinate. Quinolinate + 2 H2O + Orthophosphate <=> Iminoaspartate + Glycerone phosphate (R04292, EC 2.5.1.72). Catalysed by quinolinate synthase: nadA (J4859_09195).
3) Quinolinate <=> Nicotinate D-ribonucleotide. Nicotinate D-ribonucleotide + Diphosphate + CO2 <=> Quinolinate + 5-Phospho-alpha-D-ribose 1-diphosphate (R03348, EC 2.4.2.19). Catalysed by nicotinate-nucleotide pyrophosphorylase (carboxylating): nadC (J4859_09205).
4) Nicotinate D-ribonucleotide <=> Deamino-NAD+. ATP + Nicotinate D-ribonucleotide <=> Diphosphate + Deamino-NAD+ (R03005, EC 2.7.7.18). Catalysed by nicotinate-nucleotide adenylyltransferase: nadD (J4859_09525).
5) Deamino-NAD+ <=> NAD+. ATP + Deamino-NAD+ + L-Glutamine + H2O <=> AMP + Diphosphate + NAD+ + L-Glutamate (R00257, EC 6.3.5.1). Catalysed by NAD+ synthase (glutamine-hydrolysing): J4859_06445, J4859_14140.

Pentose phosphate pathway, non-oxidative phase, fructose-6P => ribose-5P (module M00007, complete in this genome):
1) D-Fructose 6-phosphate + D-Glyceraldehyde 3-phosphate <=> D-Erythrose 4-phosphate + D-Xylulose 5-phosphate (R01067, EC 2.2.1.1). Catalysed by transketolase: J4859_00630, J4859_00635, J4859_09700, J4859_09705, J4859_12830, J4859_12835, J4859_14650, J4859_14655.
2) D-Erythrose 4-phosphate + D-Fructose 6-phosphate <=> Sedoheptulose 7-phosphate + D-Glyceraldehyde 3-phosphate. Sedoheptulose 7-phosphate + D-Glyceraldehyde 3-phosphate <=> D-Erythrose 4-phosphate + D-Fructose 6-phosphate (R08575, EC 2.2.1.2). Catalysed by transaldolase: J4859_09710.
3) Sedoheptulose 7-phosphate + D-Glyceraldehyde 3-phosphate <=> D-Ribose 5-phosphate + D-Xylulose 5-phosphate (R01641, EC 2.2.1.1). Catalysed by transketolase: J4859_00630, J4859_00635, J4859_09700, J4859_09705, J4859_12830, J4859_12835, J4859_14650, J4859_14655.
4) D-Xylulose 5-phosphate <=> D-Ribulose 5-phosphate. D-Ribulose 5-phosphate <=> D-Xylulose 5-phosphate (R01529, EC 5.1.3.1). Catalysed by ribulose-phosphate 3-epimerase: rpe (J4859_09040).
5) D-Ribulose 5-phosphate <=> D-Ribose 5-phosphate. D-Ribose 5-phosphate <=> D-Ribulose 5-phosphate (R01056, EC 5.3.1.6). Catalysed by ribose 5-phosphate isomerase B: J4859_12750, rpiB (J4859_14980), J4859_15565.

Coenzyme A biosynthesis, pantothenate => CoA (module M00120, complete in this genome):
1) Pantothenate <=> D-4'-Phosphopantothenate. ATP + Pantothenate <=> ADP + D-4'-Phosphopantothenate (R03018, EC 2.7.1.33). Catalysed by type III pantothenate kinase: J4859_10580, J4859_15010.
2) D-4'-Phosphopantothenate <=> (R)-4'-Phosphopantothenoyl-L-cysteine. CTP + D-4'-Phosphopantothenate + L-Cysteine <=> CMP + Diphosphate + (R)-4'-Phosphopantothenoyl-L-cysteine (R04231, EC 6.3.2.5). Catalysed by phosphopantothenoylcysteine decarboxylase / phosphopantothenate---cysteine ligase: coaBC (J4859_09025).
3) (R)-4'-Phosphopantothenoyl-L-cysteine <=> Pantetheine 4'-phosphate. (R)-4'-Phosphopantothenoyl-L-cysteine <=> Pantetheine 4'-phosphate + CO2 (R03269, EC 4.1.1.36). Catalysed by phosphopantothenoylcysteine decarboxylase / phosphopantothenate---cysteine ligase: coaBC.
4) Pantetheine 4'-phosphate <=> Dephospho-CoA. ATP + Pantetheine 4'-phosphate <=> Diphosphate + Dephospho-CoA (R03035, EC 2.7.7.3). Catalysed by pantetheine-phosphate adenylyltransferase: coaD (J4859_07430).
5) Dephospho-CoA <=> CoA. ATP + Dephospho-CoA <=> ADP + CoA (R00130, EC 2.7.1.24). Catalysed by dephospho-CoA kinase: coaE (J4859_11900).

Galacturonate degradation, bacteria, galacturonate => pyruvate + glyceraldehyde-3P (module M00631, complete in this genome):
1) D-Galacturonate <=> D-Tagaturonate (R01983, EC 5.3.1.12). Catalysed by glucuronate isomerase: uxaC (J4859_00935).
2) D-Tagaturonate <=> D-Altronate. D-Altronate + NAD+ <=> D-Tagaturonate + NADH + H+ (R02555, EC 1.1.1.58). Catalysed by tagaturonate reductase: J4859_00940.
3) D-Altronate <=> 2-Dehydro-3-deoxy-D-gluconate. D-Altronate <=> 2-Dehydro-3-deoxy-D-gluconate + H2O (R01540, EC 4.2.1.7). Catalysed by altronate hydrolase: J4859_00945; altronate dehydratase small subunit: J4859_04860; altronate dehydratase large subunit: J4859_04865.
4) 2-Dehydro-3-deoxy-D-gluconate <=> 2-Dehydro-3-deoxy-6-phospho-D-gluconate. ATP + 2-Dehydro-3-deoxy-D-gluconate <=> ADP + 2-Dehydro-3-deoxy-6-phospho-D-gluconate (R01541, EC 2.7.1.45). Catalysed by 2-dehydro-3-deoxygluconokinase: J4859_12170.
5) 2-Dehydro-3-deoxy-6-phospho-D-gluconate <=> Pyruvate + D-Glyceraldehyde 3-phosphate. 2-Dehydro-3-deoxy-6-phospho-D-gluconate <=> D-Glyceraldehyde 3-phosphate + Pyruvate (R05605, EC 4.1.2.14). Catalysed by 2-dehydro-3-deoxyphosphogluconate aldolase / (4S)-4-hydroxy-2-oxoglutarate aldolase: eda (J4859_12165).

Galactose degradation, Leloir pathway, galactose => alpha-D-glucose-1P (module M00632, complete in this genome):
1) D-Galactose <=> alpha-D-Galactose (R10619, EC 5.1.3.3). Catalysed by aldose 1-epimerase: J4859_07775.
2) alpha-D-Galactose <=> alpha-D-Galactose 1-phosphate. ATP + alpha-D-Galactose <=> ADP + alpha-D-Galactose 1-phosphate (R01092, EC 2.7.1.6). Catalysed by galactokinase: J4859_07770.
3) alpha-D-Galactose 1-phosphate + UDP-glucose <=> UDP-alpha-D-galactose + D-Glucose 1-phosphate. UDP-glucose + alpha-D-Galactose 1-phosphate <=> D-Glucose 1-phosphate + UDP-alpha-D-galactose (R00955, EC 2.7.7.12). Catalysed by UDPglucose--hexose-1-phosphate uridylyltransferase: J4859_07765.
4) UDP-alpha-D-galactose <=> UDP-glucose. UDP-glucose <=> UDP-alpha-D-galactose (R00291, EC 5.1.3.2). Catalysed by UDP-glucose 4-epimerase: galE (J4859_02710).

Leucine biosynthesis, 2-oxoisovalerate => 2-oxoisocaproate (module M00432, complete in this genome):
1) 3-Methyl-2-oxobutanoic acid + Acetyl-CoA <=> alpha-Isopropylmalate. alpha-Isopropylmalate + CoA <=> Acetyl-CoA + 3-Methyl-2-oxobutanoic acid + H2O (R01213, EC 2.3.3.13). Catalysed by 2-isopropylmalate synthase: J4859_13240.
2) alpha-Isopropylmalate => (2R,3S)-3-Isopropylmalate. alpha-Isopropylmalate <=> 2-Isopropylmaleate + H2O (R03968, EC 4.2.1.33). Catalysed by 3-isopropylmalate/(R)-2-methylmalate dehydratase large subunit: leuC (J4859_13210); 3-isopropylmalate/(R)-2-methylmalate dehydratase small subunit: leuD (J4859_13205). Then: (2R,3S)-3-Isopropylmalate <=> 2-Isopropylmaleate + H2O (R04001, EC 4.2.1.33). Catalysed by 3-isopropylmalate/(R)-2-methylmalate dehydratase large subunit: leuC; 3-isopropylmalate/(R)-2-methylmalate dehydratase small subunit: leuD.
3) (2R,3S)-3-Isopropylmalate <=> 4-Methyl-2-oxopentanoate. (2R,3S)-3-Isopropylmalate + NAD+ <=> (2S)-2-Isopropyl-3-oxosuccinate + NADH + H+ (R04426, EC 1.1.1.85). Catalysed by 3-isopropylmalate dehydrogenase: leuB (J4859_13200). Then: 4-Methyl-2-oxopentanoate + CO2 <=> (2S)-2-Isopropyl-3-oxosuccinate (R01652). Non-enzymatic.

Pyruvate oxidation, pyruvate => acetyl-CoA (module M00307, complete in this genome):
1) Pyruvate + Thiamin diphosphate => 2-(alpha-Hydroxyethyl)thiamine diphosphate. Pyruvate + Thiamin diphosphate <=> 2-(alpha-Hydroxyethyl)thiamine diphosphate + CO2 (R00014, EC 2.2.1.6). Catalysed by acetolactate synthase I/II/III large subunit: ilvB (J4859_13230).
2) 2-(alpha-Hydroxyethyl)thiamine diphosphate + Enzyme N6-(lipoyl)lysine => [Dihydrolipoyllysine-residue acetyltransferase] S-acetyldihydrolipoyllysine + Thiamin diphosphate. Reaction R03270. No gene is listed for this step.
3) [Dihydrolipoyllysine-residue acetyltransferase] S-acetyldihydrolipoyllysine => Acetyl-CoA + Enzyme N6-(dihydrolipoyl)lysine. Reaction R02569. No gene is listed for this step.
Alternative to steps 1-3: Pyruvate <=> Acetyl-CoA. Pyruvate + CoA + NAD+ <=> Acetyl-CoA + CO2 + NADH + H+ (R00209, EC 1.2.1.104). Catalysed by dihydrolipoyl dehydrogenase: lpdA (J4859_09280). Alternatively: 2 Reduced ferredoxin + Acetyl-CoA + CO2 + 2 H+ <=> 2 Oxidized ferredoxin + Pyruvate + CoA (R01196, EC 1.2.7.1). Catalysed by pyruvate-ferredoxin/flavodoxin oxidoreductase: nifJ (J4859_05260). Alternatively: Pyruvate + CoA + Oxidized flavodoxin <=> Acetyl-CoA + CO2 + Reduced flavodoxin (R10866, EC 1.2.8.1). Catalysed by pyruvate-ferredoxin/flavodoxin oxidoreductase: nifJ.
4) Enzyme N6-(dihydrolipoyl)lysine <=> Enzyme N6-(lipoyl)lysine. Enzyme N6-(dihydrolipoyl)lysine + NAD+ <=> Enzyme N6-(lipoyl)lysine + NADH + H+ (R07618, EC 1.8.1.4). Catalysed by dihydrolipoyl dehydrogenase: lpdA.

dTDP-L-Rha biosynthesis, Glc-1P => dTDP-L-Rha (module M00793, complete in this genome):
1) D-Glucose 1-phosphate <=> dTDP-glucose. dTTP + D-Glucose 1-phosphate <=> Diphosphate + dTDP-glucose (R02328, EC 2.7.7.24). Catalysed by glucose-1-phosphate thymidylyltransferase: rfbA (J4859_01775).
2) dTDP-glucose <=> dTDP-4-oxo-6-deoxy-D-glucose. dTDP-glucose <=> dTDP-4-oxo-6-deoxy-D-glucose + H2O (R06513, EC 4.2.1.46). Catalysed by dTDP-glucose 4,6-dehydratase: rfbB (J4859_01780), rfbB (J4859_05935).
3) dTDP-4-oxo-6-deoxy-D-glucose <=> dTDP-4-dehydro-beta-L-rhamnose (R06514, EC 5.1.3.13). Catalysed by dTDP-4-dehydrorhamnose 3,5-epimerase/reductase: J4859_01785.
4) dTDP-4-dehydro-beta-L-rhamnose <=> dTDP-L-rhamnose. dTDP-L-rhamnose + NADP+ <=> dTDP-4-dehydro-beta-L-rhamnose + NADPH + H+ (R02777, EC 1.1.1.133). Catalysed by dTDP-4-dehydrorhamnose 3,5-epimerase/reductase: J4859_01785.

Glycogen biosynthesis, glucose-1P => glycogen/starch (module M00854, complete in this genome):
1) D-Glucose 1-phosphate <=> UDP-glucose. UTP + D-Glucose 1-phosphate <=> Diphosphate + UDP-glucose (R00289, EC 2.7.7.9). Catalysed by UTP--glucose-1-phosphate uridylyltransferase: J4859_14710.
2) UDP-glucose <=> Amylose. Reaction R00292. No gene is listed for this step.
3) From the substrate of step 1: D-Glucose 1-phosphate <=> ADP-glucose. ATP + D-Glucose 1-phosphate <=> Diphosphate + ADP-glucose (R00948, EC 2.7.7.27). Catalysed by glucose-1-phosphate adenylyltransferase: J4859_00590, glgD (J4859_00595).
